One subsystem of AGORA2 Staphylococcus aureus PPUKM 261 2009, a genome-scale metabolic model of Staphylococcus aureus PPUKM 261 2009, version 2.01: 12 reactions and 3 genes.

1. Cobinamide adenyltransferase, EC 2.5.1.17
   ATP + Cobinamide + H+ ⇌ Adenosyl cobinamide + triphosphate(5-)  (cytosol)

2. Adenosyl cobinamide kinase, EC 2.7.1.156
   Adenosyl cobinamide + ATP → Adenosyl cobinamide phosphate + ADP + H+  (cytosol)

3. Adenosyl cobinamide phosphate guanyltransferase, EC 2.7.1.156
   Adenosyl cobinamide phosphate + GTP + H+ → Adenosine-GDP-cobinamide + Diphosphate  (cytosol)

4. Adenosylcobalamin 5-phosphate synthase, EC 3.1.3.73
   Adenosine-GDP-cobinamide + N1-(alpha-D-ribosyl)-5,6-dimethylbenzimidazole → Adenosylcobalamin + GMP + H+  (cytosol)

5. cob(I)alamin adenosyltransferase, EC 2.5.1.17
   ATP + Cob(I)alamin + H+ ⇌ Adenosylcobalamin + triphosphate(5-)  (cytosol)

6. Oxygen Independent coproporphyrinogen-III oxidase, EC 1.3.99.22
   2 S-Adenosyl-L-methionine + Coproporphyrinogen III → 2 CO2 + 2 5-Deoxyadenosine + 2 L-methionine + Protoporphyrinogen IX  (cytosol)

7. protoporphyrinogen oxidase (anaerobic), EC 1.3.3.4
   3 Fumarate + Protoporphyrinogen IX → Protoporphyrin + 3 Succinate  (cytosol)

8. alpha-ribazole 5-phosphate phosphatase, EC 3.1.3.-
   N1-(5-Phospho-alpha-D-ribosyl)-5,6-dimethylbenzimidazole + H2O → phosphate + N1-(alpha-D-ribosyl)-5,6-dimethylbenzimidazole  (cytosol)

9. S adenosyl L methionine uroporphyrinogen III C methyltransferase
   S-Adenosyl-L-methionine + Uroporphyrinogen III ⇌ S-Adenosyl-L-homocysteine + H+ + Precorrin 1  (cytosol)
   Genes: C766_RS0112665

10. S adenosyl L methionine precorrin 1 C methyltransferase
   S-Adenosyl-L-methionine + Precorrin 1 ⇌ S-Adenosyl-L-homocysteine + dihydrosirohydrochlorin  (cytosol)
   Genes: C766_RS0112665

11. sirohydrochlorin dehydrogenase (NAD), EC 1.3.1.76, 2.1.1.107
   dihydrosirohydrochlorin + NAD+ → H+ + NADH + sirohydrochlorin  (cytosol)
   Genes: 1235275.3.2581_2.peg or 1235275.3.2823_1.peg

12. sirohydrochlorin ferrochelatase, EC 2.1.1.107, 1.3.1.76, 4.99.1.4
   Fe2+ + sirohydrochlorin → 3 H+ + Siroheme  (cytosol)

Genes: C766_RS0112665, 1235275.3.2581_2.peg, 1235275.3.2823_1.peg

Subsystem: Vitamin B12 metabolism